Reactions with no subsystem in Oceanithermus profundus (strain DSM 14977 / NBRC 100410 / VKM B-2274 / 506) (part 1 of 4)
Subsystem of Path2Models BMID000000140417, a genome-scale metabolic model of Oceanithermus profundus (strain DSM 14977 / NBRC 100410 / VKM B-2274 / 506). It holds 608 reactions and 358 genes.

reaction | equation | compartment | EC | gene rule | PMID
3-methyl-2-oxobutanoate:[dihydrolipoyllysine-residue (2-methylpropanoyl)transferase] lipoyllysine 2-oxidoreductase (decarboxylating, acceptor-2-methylpropanoylating) | H(+) + 3-methyl-2-oxobutanoate + Enzyme N6-(lipoyl)lysine <=> CO(2) + [Dihydrolipoyllysine-residue (2-methylpropanoyl)transferase] S-(2-methylpropanoyl)dihydrolipoyllysine | intracellular | 1.2.4.4 | Ocepr_1750 or Ocepr_1751 | -
(S)-3-Methyl-2-oxopentanoate:[dihydrolipoyllysine-residue (2-methylpropanoyl)transferase] lipoyllysine 2-oxidoreductase (decarboxylating, acceptor-2-methylpropanoylating) | H(+) + (S)-3-methyl-2-oxovalerate + Enzyme N6-(lipoyl)lysine <=> CO(2) + [Dihydrolipoyllysine-residue (2-methylpropanoyl)transferase] S-(2-methylbutanoyl)dihydrolipoyllysine | intracellular | 1.2.4.4 | Ocepr_1750 or Ocepr_1751 | -
4-methyl-2-oxopentanoate:[dihydrolipoyllysine-residue (2-methylpropanoyl)transferase] lipoyllysine 2-oxidoreductase (decarboxylating, acceptor-2-methylpropanoylating) | H(+) + 4-methyl-2-oxopentanoate + Enzyme N6-(lipoyl)lysine <=> CO(2) + [Dihydrolipoyllysine-residue (2-methylpropanoyl)transferase] S-(3-methylbutanoyl)dihydrolipoyllysine | intracellular | 1.2.4.4 | Ocepr_1750 or Ocepr_1751 | -
pyruvate:NAD+ 2-oxidoreductase (CoA-acetylating) | CoA + pyruvate + NAD(+) <=> NADH(2-) + CO(2) + acetyl-CoA(4-) | intracellular | 1.2.1.-, 1.2.1.51, 1.2.4.1, 1.8.1.4, 2.3.1.12 | Ocepr_1752 or Ocepr_1753 or MetaCyc_GH5I_1789_MONOMER | -
Acetyl-CoA:carbon-dioxide ligase (ADP-forming) | acetyl-CoA(4-) + Carboxybiotin-carboxyl-carrier protein <=> malonyl-CoA(5-) + Holo-[carboxylase] | intracellular | 6.4.1.2 | Ocepr_0459 or Ocepr_0460 or Ocepr_1658 or Ocepr_1659 | -
biotin-carboxyl-carrier-protein:carbon-dioxide ligase (ADP-forming) | ATP + bicarbonate + Holo-[carboxylase] <=> Carboxybiotin-carboxyl-carrier protein + ADP + phosphate | intracellular | 6.3.4.14 | Ocepr_1658 or Ocepr_0459 or Ocepr_0460 or Ocepr_1659 | -
MNXR63950_i | CoA + 3-oxo-5,6-dehydrosuberyl-CoA <=> acetyl-CoA(4-) + 2,3-dehydroadipyl-CoA | intracellular | 2.3.1.16, 2.3.1.n11 | MetaCyc_GH5I_950_MONOMER | -
MNXR63951_i | H2O + 2,3-dehydroadipyl-CoA <=> 3-hydroxyadipyl-CoA | intracellular | 4.2.1.17 | MetaCyc_GH5I_2040_MONOMER or MetaCyc_GH5I_801_MONOMER or MetaCyc_GH5I_1185_MONOMER | -
MNXR55229_i | 3 H(+) + acetyl-CoA(4-) + 3-hydroxyadipyl-CoA <=> CoA + 2-[(1R,6S)-1,6-dihydroxycyclohexa-2,4-dien-1-yl]acetyl-coA + 2 H2O | intracellular | - | MetaCyc_GH5I_2040_MONOMER | -
MNXR63213_i | CoA + 3-oxoadipyl-CoA(5-) <=> acetyl-CoA(4-) + succinyl-CoA | intracellular | 2.3.1.174 | MetaCyc_GH5I_950_MONOMER | -
MNXR61480_i | CO(2) + 2 reduced ferredoxin + succinyl-CoA <=> CoA + 2 oxidized ferredoxin + 2-oxoglutarate | intracellular | 1.2.7.3 | MetaCyc_GH5I_1798_MONOMER | -
2-Oxoglutarate dehydrogenase complex | CoA + 2-oxoglutarate + NAD(+) <=> NADH(2-) + CO(2) + succinyl-CoA(5-) | intracellular | 1.2.1.52, 1.2.4.2, 1.8.1.4, 2.3.1.61 | Ocepr_1224 or Ocepr_1225 or Ocepr_1753 or Ocepr_1761 or Ocepr_1762 | -
2-oxoglutarate:[dihydrolipoyllysine-residue succinyltransferase]-lipoyllysine 2-oxidoreductase (decarboxylating, acceptor-succinylating) | 2 H(+) + 2-oxoglutarate + Enzyme N6-(lipoyl)lysine <=> CO(2) + [Dihydrolipoyllysine-residue succinyltransferase] S-succinyldihydrolipoyllysine | intracellular | 1.2.4.2 | Ocepr_1224 or Ocepr_1225 or Ocepr_1753 or Ocepr_1761 or Ocepr_1762 | -
R09094 | H(+) + formate <=> CO(2) + H2 | intracellular | - | Ocepr_1097 or Ocepr_1098 or Ocepr_2030 or MetaCyc_GH5I_2074_MONOMER | -
(1R,2S)-1-hydroxybutane-1,2,4-tricarboxylate:NAD+ oxidoreductase (decarboxylating) | H(+) + oxalo-glutarate <=> CO(2) + 2-oxoadipate(2-) | intracellular | 1.1.1.87 | Ocepr_1387 | -
RXN-13158.c | NAD(+) + (2R,3S)-3-isopropylmalate(2-) <=> NADH(2-) + CO(2) + 4-methyl-2-oxopentanoate | intracellular | 1.1.1.85 | Ocepr_0797 or MetaCyc_GH5I_812_MONOMER | -
MNXR61998_i | H(+) + 4-methyl-2-oxopentanoate + an [apo BCAA dehydrogenase E2 protein] N6-lipoyl-L-lysine <=> a [apo BCAA dehydrogenase E2 protein] N6-S-[3-methylbutanoyl]dihydrolipoyl-L-lysine + CO(2) | intracellular | 1.2.4.4 | MetaCyc_GH5I_1786_MONOMER | -
MNXR61993_i | a [apo BCAA dehydrogenase E2 protein] N6-S-[3-methylbutanoyl]dihydrolipoyl-L-lysine + CoA <=> an [apo BCAA dehydrogenase E2 protein] N6-dihydrolipoyl-L-lysine + isovaleryl-CoA | intracellular | 2.3.1.168 | - | -
MNXR22918_i | H(+) + NADH(2-) + an [apo BCAA dehydrogenase E2 protein] N6-lipoyl-L-lysine <=> an [apo BCAA dehydrogenase E2 protein] N6-dihydrolipoyl-L-lysine + NAD(+) | intracellular | 1.8.1.4 | - | -
MNXR19382_i | isobutyryl-CoA + an [apo BCAA dehydrogenase E2 protein] N6-dihydrolipoyl-L-lysine <=> an [apo BCAA dehydrogenase E2 protein] N6-S-[2-methylpropanoyl]dihydrolipoyl-L-lysine + CoA | intracellular | 2.3.1.168 | - | -
MNXR61463_i | H(+) + 3-methyl-2-oxobutanoate + an [apo BCAA dehydrogenase E2 protein] N6-lipoyl-L-lysine <=> an [apo BCAA dehydrogenase E2 protein] N6-S-[2-methylpropanoyl]dihydrolipoyl-L-lysine + CO(2) | intracellular | 1.2.4.4 | MetaCyc_GH5I_1786_MONOMER | -
MNXR63708_i | H(+) + all-trans-Heptaprenyl diphosphate + 1,4-dihydroxy-2-naphthoate <=> diphosphate(3-) + CO(2) + demethylmenaquinol-7 | intracellular | 2.5.1.74 | - | -
MNXR62488_i | H(+) + menaquinol-7 + S-adenosyl-L-homocysteine <=> S-adenosyl-L-methionine + demethylmenaquinol-7 | intracellular | 2.1.1.163 | MetaCyc_GH5I_309_MONOMER | -
MNXR57578_i | 2 H(+) + 2-iminoacetate + 5'-deoxyadenosine + L-methionine zwitterion + 4-methylphenol + an oxidized electron acceptor <=> S-adenosyl-L-methionine + AH2 + L-tyrosine zwitterion | intracellular | 4.1.99.19 | - | -
succinate:acceptor oxidoreductase | AH2 + fumarate(2-) <=> succinate(2-) + an oxidized electron acceptor | intracellular | 1.3.99.1 | Ocepr_1508 or Ocepr_1509 or Ocepr_1510 or Ocepr_1511 | -
MNXR62066_i | H(+) + CoA + phenylglyoxylate + an oxidized electron acceptor <=> CO(2) + AH2 + benzoyl-CoA | intracellular | 1.2.-.- | - | -
formate:acceptor oxidoreductase | H(+) + formate + an oxidized electron acceptor <=> CO(2) + AH2 | intracellular | 1.1.99.33 | MetaCyc_GH5I_1117_MONOMER or MetaCyc_GH5I_1121_MONOMER | -
MNXR63485_i | AH2 + poly(sulfide) macromolecule <=> poly(sulfide) macromolecule + hydrogen sulfide + an oxidized electron acceptor | intracellular | 1.97.1.3 | MetaCyc_GH5I_438_MONOMER or MetaCyc_GH5I_1119_MONOMER | -
MNXR37787_i | H(+) + poly(sulfide) macromolecule <=> elemental sulfur + hydrogen sulfide | intracellular | - | - | -
MNXR24790_i | elemental sulfur + glutathione <=> S-sulfanylglutathionate(1-) | intracellular | - | - | -
MNXR37333_i | 2 H(+) + 2 S-sulfanylglutathionate(1-) <=> bisorganyltrisulfane + hydrogen sulfide | intracellular | - | - | -
MNXR63990_i | 2 5'-deoxyadenosine + 2 L-methionine zwitterion + a [lipoyl-carrier protein] N6-lipoyl-L-lysine <=> 2 S-adenosyl-L-methionine + a [lipoyl-carrier protein] N6-octanoyl-L-lysine + 2 hydrogen sulfide | intracellular | 2.8.1.8 | MetaCyc_GH5I_1811_MONOMER | -
MNXR63989_i | an octanoyl-[acp] + lipoylprotein <=> a [lipoyl-carrier protein] N6-octanoyl-L-lysine + holo-[acyl-carrier protein] | intracellular | 2.3.1.181 | MetaCyc_GH5I_1812_MONOMER | -
MNXR62756_i | a [glycine-cleavage complex H protein] N6-octanoyl-L-lysine + lipoylprotein <=> a [lipoyl-carrier protein] N6-octanoyl-L-lysine + glycine cleavage system lipoyl carrier | intracellular | 2.3.1.- | - | -
MNXR63877_i | ATP + octanoate + lipoylprotein <=> diphosphate(3-) + AMP + a [lipoyl-carrier protein] N6-octanoyl-L-lysine | intracellular | - | - | -
MNXR63196_i | 2 H(+) + diphosphate(3-) + AMP + a [tRNAIle2]-2-lysidine34 <=> a [tRNAIle2]-cytidine34 + ATP + L-lysinium(1+) | intracellular | 6.3.4.19 | MetaCyc_GH5I_1202_MONOMER | -
MNXR22679_i | H2O + N-acetyl-L-lysine <=> acetate + L-lysinium(1+) | intracellular | - | MetaCyc_GH5I_1834_MONOMER | -
O3-acetyl-L-serine:thiosulfate 2-amino-2-carboxyethyltransferase (reducing, L-cysteine-forming) | H(+) + thioredoxin + trioxidosulfanidosulfate(1-) + O-acetyl-L-serine zwitterion <=> thioredoxin disulfide + acetate + L-cysteine zwitterion + HSO(3)(-) | intracellular | 2.5.1.47, 2.5.1.49, 4.2.99.8 | Ocepr_0600 or Ocepr_0820 | -
citrate oxaloacetate-lyase (forming acetate from the pro-S carboxymethyl group of citrate) | citrate <=> acetate + oxaloacetate | intracellular | 4.1.3.6 | Ocepr_0974 | -
MNXR20754_i | H(+) + phenylmercury acetate <=> Hg(2+) + benzene + acetate | intracellular | 4.99.1.2 | - | -
O3-Acetyl-L-serine acetate-lyase (adding hydrogen sulfide) | 2 H(+) + acetate + L-selenocysteine zwitterion <=> H(+) + O-acetyl-L-serine zwitterion + hydrogen selenide | intracellular | 2.5.1.47 | MetaCyc_GH5I_610_MONOMER | -
MNXR32316_i | H(+) + S-adenosyl-L-homocysteine + acetate + precorrin-6A <=> precorrin-5(8-) + S-adenosyl-L-methionine + H2O | intracellular | 2.1.1.152 | - | -
MNXR49860_i | H(+) + S-adenosyl-L-homocysteine + 5'-deoxyadenosine + L-methionine zwitterion + an unsulfurated sulfur acceptor + 2-methylthio-N-6-isopentyl adenosine-37 tRNA <=> 2 S-adenosyl-L-methionine + N-6-isopentyl adenosine-37 tRNA + S-sulfanyl-[acceptor] | intracellular | 2.8.1.- | MetaCyc_GH5I_963_MONOMER | -
MNXR49618_i | an L-cysteine desulfurase + S-sulfanyl-[acceptor] <=> an [L-cysteine desulfurase]-S-sulfanyl-L-cysteine + a sulfur acceptor | intracellular | - | MetaCyc_GH5I_1445_MONOMER | -
MNXR24160_i | L-cysteine zwitterion + an L-cysteine desulfurase <=> L-alanine zwitterion + an [L-cysteine desulfurase]-S-sulfanyl-L-cysteine | intracellular | 2.8.1.7 | MetaCyc_GH5I_1445_MONOMER | -
MNXR22265_i | AMP + an L-cysteine desulfurase + a thiocarboxy-adenylated-[ThiS-Protein] <=> an [L-cysteine desulfurase]-S-sulfanyl-L-cysteine + a carboxy-adenylated-[ThiS sulfur-carrier protein] | intracellular | - | - | -
MNXR22178_i | a carboxy-adenylated small subunit of molybdopterin synthase + an [L-cysteine desulfurase]-S-sulfanyl-L-cysteine <=> a thiocarboxylated small subunit of molybdopterin synthase + AMP + an L-cysteine desulfurase | intracellular | 2.8.1.11 | - | -
MNXR63500_i | 2 a small subunit of molybdopterin synthase + molybdopterin(3-) <=> 2 a thiocarboxylated small subunit of molybdopterin synthase + precursor Z + H2O | intracellular | 2.8.1.12 | MetaCyc_GH5I_1533_MONOMER | -
MNXR9544_i | diphosphate(3-) + precursor Z <=> GTP | intracellular | 4.1.99.18 | MetaCyc_GH5I_241_MONOMER | -
MNXR24016_i | a ThiI sulfur-carrier protein + AMP + a thiocarboxy-adenylated-[ThiS-Protein] <=> a [ThiI sulfur-carrier protein]-S-sulfanylcysteine + a carboxy-adenylated-[ThiS sulfur-carrier protein] | intracellular | - | - | -
MNXR49832_i | L-cysteine zwitterion + a [ThiI sulfur-carrier protein]-L-cysteine <=> a [ThiI sulfur-carrier protein]-S-sulfanylcysteine + L-alanine zwitterion | intracellular | 2.8.1.7 | MetaCyc_GH5I_1445_MONOMER | -
MNXR62633_i | H(+) + L-cysteine zwitterion + a sulfur acceptor <=> L-alanine zwitterion + S-sulfanyl-[acceptor] | intracellular | 2.8.1.7 | MetaCyc_GH5I_1445_MONOMER | -
MNXR24017_i | diphosphate(3-) + a carboxy-adenylated-[ThiS sulfur-carrier protein] <=> a ThiS sulfur-carrier protein + ATP | intracellular | 2.7.7.73 | - | -
MNXR24802_i | 2-iminoacetate + 1-deoxy-D-xylulose 5-phosphate(2-) + a thiocarboxy-adenylated-[ThiS-Protein] <=> a ThiS sulfur-carrier protein + 2 H2O + (R,Z)- 2-(2-carboxy-4-methylthiazol-5(2H)-ylidene)ethyl phosphate | intracellular | 2.8.1.10 | - | -
MNXR24120_i | 2 H(+) + an epoxyqueuosine34 in tRNA + adenine + L-methionine zwitterion <=> a 7-aminomethyl-7-deazaguanosine34 in tRNA + S-adenosyl-L-methionine | intracellular | 2.4.99.17 | MetaCyc_GH5I_846_MONOMER | -
MNXR63854_i | 7-ammoniomethyl-7-deazaguanine + a guanine34 in tRNA <=> a 7-aminomethyl-7-deazaguanosine34 in tRNA + guanine | intracellular | 2.4.2.29 | MetaCyc_GH5I_1575_MONOMER | -
MNXR62085_i | H(+) + queuine + a guanine34 in tRNA <=> guanine + queuosine at position 34 of a tRNA | intracellular | 2.4.2.29 | MetaCyc_GH5I_1575_MONOMER | -
MNXR49556_i | an epoxyqueuosine34 in tRNA <=> queuosine at position 34 of a tRNA | intracellular | - | MetaCyc_GH5I_857_MONOMER | -
MNXR24172_i | H2O + guanosine <=> aldehydo-D-ribose + guanine | intracellular | 3.2.2.1 | - | -
MNXR5507_i | H2O + cytidine <=> aldehydo-D-ribose + cytosine | intracellular | 3.2.2.- | - | -
MNXR6175_i | H2O + uridine <=> uracil + aldehydo-D-ribose | intracellular | 3.2.2.3 | MetaCyc_GH5I_43_MONOMER | -
MNXR62118_i | H(+) + ADP + D-ribose 5-phosphate <=> aldehydo-D-ribose + ATP | intracellular | 2.7.1.15 | MetaCyc_GH5I_1987_MONOMER | -
MNXR24255_i | beta-D-ribose <=> aldehydo-D-ribose | intracellular | - | - | -
S-adenosyl-L-methionine:fluoride adenosyltransferase | 5'-deoxy-5'-fluoroadenosine + L-methionine zwitterion <=> S-adenosyl-L-methionine + fluoride | intracellular | 2.5.1.63 | MetaCyc_GH5I_137_MONOMER | -
MNXR9219_i | 2 H(+) + S-adenosyl-L-methionine + cobalt-precorrin-7 <=> CO(2) + S-adenosyl-L-homocysteine + cobalt-precorrin-8x | intracellular | 2.1.1.196 | - | -
MNXR37818_i | cobalt-precorrin-8x <=> cobyrinate | intracellular | - | - | -
MNXR63614_i | 2 H2O + 2 ATP + 2 L-glutamine zwitterion + cobyrinate <=> 3 H(+) + 2 ADP + 2 L-glutamate + 2 phosphate + cob(II)yrinic acid a,c diamide(4-) | intracellular | 6.3.5.11 | MetaCyc_GH5I_406_MONOMER | -
MNXR62101_i | 3 H(+) + flavin mononucleotide + 2 cob(I)yrinate a,c-diamide <=> FMNH2 + 2 cob(II)yrinic acid a,c diamide(4-) | intracellular | 1.16.8.1 | - | -
MNXR23444_i | H(+) + NADH(2-) + FMNH2 + dioxygen <=> 5,6-dimethylbenzimidazole + D-erythrose 4-phosphate(2-) + unknown + NAD(+) | intracellular | 1.14.99.40 | - | -
MNXR20946_i | inosine + chorismate(2-) + unknown <=> futalosine | intracellular | - | MetaCyc_GH5I_1335_MONOMER | -
MNXR20947_i | cyclic dehypoxanthinylfutalosinate <=> unknown + 1,4-dihydroxy-6-naphthoate | intracellular | - | MetaCyc_GH5I_318_MONOMER | -
MNXR62185_i | H(+) + 1,4-dihydroxy-6-naphthoate + all-trans-Octaprenyl diphosphate <=> diphosphate(3-) + CO(2) + 2-demethylmenaquinol-8 | intracellular | 2.5.1.- | - | -
MNXR710_i | H(+) + S-adenosyl-L-homocysteine + menaquinol-8 <=> S-adenosyl-L-methionine + 2-demethylmenaquinol-8 | intracellular | 2.1.1.163 | MetaCyc_GH5I_309_MONOMER | -
MNXR17541_i | H(+) + S-adenosyl-L-homocysteine + cobalt-precorrin-7 <=> S-adenosyl-L-methionine + cobalt-precorrin-6B | intracellular | 2.1.1.- | - | -
MNXR1262_i | H(+) + cobalt-precorrin-6A + NADPH <=> cobalt-precorrin-6B + NADP(+) | intracellular | - | - | -
RXN-14050 | 1-pyrroline-3-hydroxy-5-carboxylate + NADP(+) + 2 H2O <=> NADPH + H(+) + 4-hydroxy-L-glutamate: C5H8NO5 | intracellular | - | MetaCyc_GH5I_2088_MONOMER | -
5,6,7,8-tetrahydropteridine:NADP+ oxidoreductase | H(+) + 6,7-dihydropteridine + NADPH <=> 5,6,7,8-tetrahydropteridine + NADP(+) | intracellular | 1.5.1.34 | MetaCyc_GH5I_1772_MONOMER | -
MNXR5632_i | H(+) + oxalatosuccinate(3-) + NADPH <=> D-threo-isocitrate(3-) + NADP(+) | intracellular | 1.1.1.-, 1.1.1.42 | MetaCyc_GH5I_1287_MONOMER | -
MNXR3069_i | D-threo-isocitrate(3-) + NADP(+) <=> CO(2) + 2-oxoglutarate + NADPH | intracellular | 1.1.1.42 | MetaCyc_GH5I_1287_MONOMER | -
MNXR37658_i | 2-oxoglutarate + N-acetyl-L-lysine <=> N-acetyl-L-2-aminoadipate semialdehyde + L-glutamate | intracellular | - | MetaCyc_GH5I_1833_MONOMER | -
MNXR22677_i | H(+) + N-acetyl-L-2-aminoadipate 6-phosphate + NADPH <=> N-acetyl-L-2-aminoadipate semialdehyde + NADP(+) + phosphate | intracellular | - | MetaCyc_GH5I_1824_MONOMER | -
MNXR20331_i | H(+) + a trans-2-enoyl-[acyl-carrier protein] + NADPH <=> NADP(+) + a 2,3,4-saturated fatty acyl-[acp] | intracellular | 1.3.1.10 | - | -
MNXR20330_i | H(+) + NADH(2-) + a trans-2-enoyl-[acyl-carrier protein] <=> a 2,3,4-saturated fatty acyl-[acp] + NAD(+) | intracellular | 1.3.1.9 | MetaCyc_GH5I_2075_MONOMER | -
MNXR63931_i | a 1,2-diacylglycerol-3-phosphate + holo-[acyl-carrier protein] <=> 1-acyl-sn-glycerol 3-phosphate + a 2,3,4-saturated fatty acyl-[acp] | intracellular | 2.3.1.51 | MetaCyc_GH5I_579_MONOMER | -
acyl-ACP:1-acyl-sn-glycerol-3-phosphate 2-O-acyltransferase | a 1,2-diacylglycerol-3-phosphate + holo-[acyl-carrier protein] <=> 1-acyl-sn-glycerol 3-phosphate + acyl-[acyl-carrier protein] | intracellular | 2.3.1.51 | MetaCyc_GH5I_579_MONOMER | -
MNXR37894_i | 1-acyl-sn-glycerol 3-phosphate + phosphate <=> acyl monophosphate + sn-glycerol 3-phosphate(2-) | intracellular | 2.3.1.- | MetaCyc_GH5I_1559_MONOMER | -
Acyl phosphate phosphohydrolase | H(+) + fatty acid anion + phosphate <=> acyl monophosphate + H2O | intracellular | 3.6.1.7 | MetaCyc_GH5I_952_MONOMER | -
MNXR63780_i | phosphate + acyl-[acyl-carrier protein] <=> acyl monophosphate + holo-[acyl-carrier protein] | intracellular | - | - | -
MNXR62757_i | holo-[acyl-carrier protein] + a [glycine-cleavage complex H protein] N6-octanoyl-L-lysine <=> an octanoyl-[acp] + glycine cleavage system lipoyl carrier | intracellular | 2.3.1.181 | MetaCyc_GH5I_1812_MONOMER | -
MNXR23950_i | H(+) + NADH(2-) + a trans oct-2-enoyl-[acp] <=> an octanoyl-[acp] + NAD(+) | intracellular | 1.3.1.9 | - | -
MNXR63794_i | H(+) + an octanoyl-[acp] + malonyl-CoA <=> CoA + CO(2) + a 3-oxo-decanoyl-[acp] | intracellular | 2.3.1.41 | MetaCyc_GH5I_1396_MONOMER or MetaCyc_GH5I_1400_MONOMER | -
MNXR37882_i | CO(2) + a 3-oxo-decanoyl-[acp] + holo-[acyl-carrier protein] <=> an octanoyl-[acp] + a malonyl-[acp] | intracellular | 2.3.1.41 | - | -
MNXR62388_i | a 3-oxo-glutaryl-[acp] methyl ester + CoA + CO(2) <=> a malonyl-[acp] + malonyl-CoA methyl ester | intracellular | 2.3.1.180 | - | -
MNXR36778_i | a 3-oxo-cis-vaccenoyl-[acp] + CO(2) + holo-[acyl-carrier protein] <=> a palmitoleoyl-[acp] + a malonyl-[acp] | intracellular | 2.3.1.179 | - | -
MNXR37888_i | H2O + a palmitoleoyl-[acp] <=> H(+) + holo-[acyl-carrier protein] + palmitoleate | intracellular | 3.1.2.14 | - | -
MNXR37887_i | H2O + a palmitoyl-[acp] <=> H(+) + palmitate + holo-[acyl-carrier protein] | intracellular | 3.1.2.14 | - | -
MNXR63775_i | H2O + a stearoyl-[acp] <=> H(+) + stearate + holo-[acyl-carrier protein] | intracellular | 3.1.2.14 | - | -
MNXR37890_i | H(+) + cis-vaccenate + holo-[acyl-carrier protein] <=> a cis-vaccenoyl-[acp] + H2O | intracellular | 3.1.2.14 | - | -
MNXR23894_i | H(+) + a cis-vaccen-2-enoyl-[acp] + NADPH <=> a cis-vaccenoyl-[acp] + NADP(+) | intracellular | - | - | -
MNXR20967_i | H(+) + a trans-Δ3-cis-Δ7-tetradecenoyl-[acp] + NADPH <=> a cis-Δ7-tetradecenoyl-[acp] + NADP(+) | intracellular | 1.3.1.10 | - | -
MNXR37316_i | a 3-oxo-cis-Δ9-hexadecenoyl-[acp] + CO(2) + holo-[acyl-carrier protein] <=> a cis-Δ7-tetradecenoyl-[acp] + a malonyl-[acp] | intracellular | 2.3.1.41 | - | -
MNXR37931_i | a cis-Δ3-decenoyl-[acp] + a malonyl-[acp] <=> a 3-oxo-cis-Δ5-dodecenoyl-[acp] + CO(2) + holo-[acyl-carrier protein] | intracellular | - | - | -
MNXR24130_i | H(+) + a 3-oxo-cis-Δ5-dodecenoyl-[acp] + NADPH <=> a 3R-hydroxy cis Δ5-dodecenoyl-[acp] + NADP(+) | intracellular | 1.1.1.100 | MetaCyc_GH5I_1398_MONOMER | -
MNXR24131_i | a trans-Δ3-cis-Δ5-dodecenoyl-[acp] + H2O <=> a 3R-hydroxy cis Δ5-dodecenoyl-[acp] | intracellular | 4.2.1.59 | MetaCyc_GH5I_2134_MONOMER | -
MNXR20971_i | H(+) + a trans-Δ3-cis-Δ9-hexadecenoyl-[acp] + NADPH <=> NADP(+) + a palmitoleoyl-[acp] | intracellular | 1.3.1.10 | - | -
MNXR24132_i | H(+) + a trans-Δ3-cis-Δ5-dodecenoyl-[acp] + NADPH <=> a cis-Δ5-dodecenoyl-[acp] + NADP(+) | intracellular | 1.3.1.10 | - | -
MNXR37315_i | a 3-oxo-cis-Δ7-tetradecenoyl-[acp] + CO(2) + holo-[acyl-carrier protein] <=> a cis-Δ5-dodecenoyl-[acp] + a malonyl-[acp] | intracellular | 2.3.1.41 | MetaCyc_GH5I_1396_MONOMER or MetaCyc_GH5I_1400_MONOMER | -
MNXR37790_i | a 3-oxo-petroslinoyl-[acp] + CO(2) + holo-[acyl-carrier protein] <=> a Δ4-hexadecenoyl-[acp] + a malonyl-[acp] | intracellular | - | - | -
MNXR37413_i | a 3-oxo-pimelyl-[acp] methyl ester + CO(2) + holo-[acyl-carrier protein] <=> a glutaryl-[acp] methyl ester + a malonyl-[acp] | intracellular | 2.3.1.41 | MetaCyc_GH5I_1396_MONOMER or MetaCyc_GH5I_1400_MONOMER | -
MNXR64084_i | a cis-delta15-C34:1-[acp] + a malonyl-[acp] <=> a cis-delta17-3-oxo-C36:1-[acp] + CO(2) + holo-[acyl-carrier protein] | intracellular | 2.3.1.41 | MetaCyc_GH5I_1396_MONOMER or MetaCyc_GH5I_1400_MONOMER | -
MNXR64086_i | H(+) + a cis-delta17-3-oxo-C36:1-[acp] + NADPH <=> a cis-delta17-3-hydroxyC36:1-[acp] + NADP(+) | intracellular | 1.1.1.100 | - | -
Hg:NADP+ oxidoreductase | H(+) + mercury(0) + NADP(+) <=> Hg(2+) + NADPH | intracellular | 1.16.1.1 | MetaCyc_GH5I_484_MONOMER | -
MNXR24381_i | a (1'-hydroxy-3',5'-dioxo-2'-(3''-oxobutanoyl)cyclohexyl)-3,5-dioxohexanethioate-[PKS-acp] + NADPH <=> a (1',5'-dihydroxy-3'-oxo-2'-(3''-oxobutanoyl)cyclohexyl)-3,5-dioxohexanethioate-[PKS-acp] + NADP(+) | intracellular | 1.3.1.- | MetaCyc_GH5I_496_MONOMER or MetaCyc_GH5I_2164_MONOMER | -
reduced-riboflavin:NADP+ oxidoreductase | 2 H(+) + riboflavin + NADPH <=> H(+) + reduced riboflavin + NADP(+) | intracellular | 1.5.1.30, 1.5.1.41 | MetaCyc_GH5I_226_MONOMER | -
MNXR62516_i | H(+) + H(+) + apo-4'-lycopenoate + NADPH <=> apo-4'-lycopenal + H2O + NADP(+) | intracellular | 1.2.1.- | MetaCyc_GH5I_2018_MONOMER | -
aldehyde:NADP+ oxidoreductase | H2O + aldehyde + NADP(+) <=> 2 H(+) + NADPH + fatty acid anion | intracellular | 1.2.1.4, 1.2.1.5 | MetaCyc_GH5I_2018_MONOMER | -
Monocarboxylic acid amide amidohydrolase | H2O + monocarboxylic acid amide <=> H(+) + NH4(+) + fatty acid anion | intracellular | 3.5.1.4 | MetaCyc_GH5I_159_MONOMER or MetaCyc_GH5I_235_MONOMER | -
Carboxylic-ester hydrolase | H(+) + fatty acid anion + a primary alcohol <=> carboxylic ester + H2O | intracellular | 3.1.1.1 | MetaCyc_GH5I_363_MONOMER or MetaCyc_GH5I_622_MONOMER or MetaCyc_GH5I_1936_MONOMER | -
aldehyde:ferredoxin oxidoreductase | 3 H(+) + 2 reduced ferredoxin + fatty acid anion <=> 2 oxidized ferredoxin + H2O + aldehyde | intracellular | 1.2.7.5 | MetaCyc_GH5I_209_MONOMER or MetaCyc_GH5I_2223_MONOMER | -
MNXR57132_i | H(+) + CO(2) + reduced ferredoxin <=> oxidized ferredoxin + H2O + carbon monoxide | intracellular | 1.2.7.4 | - | -
MNXR61853_i | CoA + a [methyl-Co(III) corrinoid Fe-S protein] + carbon monoxide <=> acetyl-CoA(4-) + a [Co(I) corrinoid Fe-S protein] | intracellular | 2.3.1.169 | - | -
MNXR20546_i | 5-methyltetrahydrofolate(2-) + a [Co(I) corrinoid Fe-S protein] <=> (6S)-5,6,7,8-tetrahydrofolate + a [methyl-Co(III) corrinoid Fe-S protein] | intracellular | 2.1.1.258 | - | -
MNXR61490_i | H(+) + a tRNA containing 5-methyluridine54 + (6S)-5,6,7,8-tetrahydrofolate + FAD <=> (6R)-5,10-methylenetetrahydrofolate + FADH2 + a tRNA uridine54 | intracellular | 2.1.1.74 | MetaCyc_GH5I_1263_MONOMER | -
MNXR20390_i | a [glycine-cleavage complex H protein] N6-aminomethyldihydrolipoyl-L-lysine + (6S)-5,6,7,8-tetrahydrofolate <=> a [glycine-cleavage complex H protein] N6-dihydrolipoyl-L-lysine + NH4(+) + (6R)-5,10-methylenetetrahydrofolate | intracellular | 2.1.2.10 | MetaCyc_GH5I_1678_MONOMER | -
MNXR23378_i | H(+) + NADH(2-) + a [glycine-cleavage complex H protein] N6-lipoyl-L-lysine <=> a [glycine-cleavage complex H protein] N6-dihydrolipoyl-L-lysine + NAD(+) | intracellular | 1.8.1.4 | - | -
2-Propyn-1-al:NAD+ oxidoreductase | H2O + prop-2-ynal + NAD(+) <=> 2 H(+) + NADH(2-) + propynoate | intracellular | 1.2.1.3 | Ocepr_1159 | -
(1R,2S)-1-hydroxybutane-1,2,4-tricarboxylate:NAD+ oxidoreductase (decarboxylating) | H(+) + NADH(2-) + oxalo-glutarate <=> NAD(+) + (1R,2S)-homoisocitrate | intracellular | 1.1.1.155, 1.1.1.87 | Ocepr_1387 | -
(R)-2-hydroxybutane-1,2,4-tricarboxylate hydro-lyase [(1R,2S)-1-hydroxybutane-1,2,4-tricarboxylate-forming] | (1R,2S)-homoisocitrate <=> (2R)-homocitrate | intracellular | 4.2.1.114 | Ocepr_1780 or Ocepr_1781 | -
L-Histidinol:NAD+ oxidoreductase | 3 H(+) + 2 NADH(2-) + L-histidine zwitterion <=> L-histidinol(1+) + H2O + 2 NAD(+) | intracellular | 1.1.1.23 | Ocepr_0752 or MetaCyc_GH5I_767_MONOMER | -
MNXR23091_i | 2 H2O + L-1-piperideine-6-carboxylate + NAD(+) <=> H(+) + NADH(2-) + L-2-aminoadipate | intracellular | 1.2.1.- | - | -
MNXR22675_i | H(+) + CoA + N-acetyl-L-2-aminoadipate <=> acetyl-CoA(4-) + L-2-aminoadipate | intracellular | - | MetaCyc_GH5I_1820_MONOMER | -
MNXR61852_i | H(+) + ADP + phosphate + malonyl-CoA <=> acetyl-CoA(4-) + ATP + bicarbonate | intracellular | 6.4.1.2 | MetaCyc_GH5I_466_MONOMER or MetaCyc_GH5I_467_MONOMER or MetaCyc_GH5I_1693_MONOMER | -
MNXR62030_i | H(+) + ADP + phosphate + 3-methylglutaconyl-CoA <=> ATP + bicarbonate + 3-methylcrotonyl-CoA | intracellular | 6.4.1.4 | MetaCyc_GH5I_1371_MONOMER | -
R07641 | 2 H(+) + carbamoyl phosphate(2-) + 2 ADP + phosphate <=> NH4(+) + 2 ATP + bicarbonate | intracellular | 6.3.4.16, 6.3.5.5 | MetaCyc_GH5I_1360_MONOMER or MetaCyc_GH5I_788_MONOMER | -
MNXR62080_i | H(+) + ADP + phosphate + (S)-methylmalonyl-CoA <=> ATP + bicarbonate + propanoyl-CoA | intracellular | 6.4.1.3 | MetaCyc_GH5I_1762_MONOMER | -
MNXR20175_i | H(+) + a carboxylated-biotinylated [BCCP dimer] + ADP + phosphate <=> ATP + bicarbonate + a biotinylated [BCCP dimer] | intracellular | 6.3.4.14 | - | -
MNXR6776_i | oxaloacetate + phosphate <=> bicarbonate + phosphoenolpyruvate | intracellular | 4.1.1.31 | MetaCyc_GH5I_843_MONOMER | -
MNXR62044_i | H2O + N-acetyl-alpha-D-mannosamine + phosphoenolpyruvate <=> phosphate + N-acetylneuraminate | intracellular | 2.5.1.56 | MetaCyc_GH5I_2217_MONOMER | -
MNXR63849_i | H(+) + diphosphate(3-) + CMP-N-acetyl-beta-neuraminate <=> CTP(3-) + N-acetylneuraminate | intracellular | 2.7.7.43 | - | -
MNXR63932_i | H(+) + a 1,2-diacylglycerol-3-phosphate + CTP(3-) <=> diphosphate(3-) + a CDP-2,3,4-saturated-diacylglycerol | intracellular | 2.7.7.41 | MetaCyc_GH5I_1110_MONOMER | -
MNXR62071_i | ATP + messenger RNA <=> diphosphate(3-) + messenger RNA | intracellular | 2.7.7.19 | MetaCyc_GH5I_1101_MONOMER or MetaCyc_GH5I_1170_MONOMER | -
MNXR62640_i | 2 H(+) + 2-Methyl-4-amino-5-hydroxymethylpyrimidine diphosphate + 2-(2-carboxy-4-methylthiazol-5-yl)ethyl phosphate <=> diphosphate(3-) + CO(2) + thiamine(1+) monophosphate(2-) | intracellular | 2.5.1.3 | - | -
MNXR22038_i | H(+) + a reduced hydrogenase 3 + CO(2) <=> an oxidized hydrogenase 3 + formate | intracellular | - | MetaCyc_GH5I_1117_MONOMER or MetaCyc_GH5I_1121_MONOMER | -
MNXR62576_i | 2 H(+) + a reduced hydrogenase 3 <=> an oxidized hydrogenase 3 + H2 | intracellular | - | - | -
MNXR22734_i | ADP + an N10-formyl-tetrahydrofolate + phosphate <=> a tetrahydrofolate-glutamate + ATP + formate | intracellular | 6.3.4.3 | MetaCyc_GH5I_790_MONOMER | -
GTP 7,8-8,9-dihydrolase | H2O + GTP <=> H(+) + formate + 7,8-dihydroneopterin 3'-triphosphate(4-) | intracellular | 3.5.4.16 | MetaCyc_GH5I_241_MONOMER or MetaCyc_GH5I_2085_MONOMER or MetaCyc_GH5I_1771_MONOMER | -
MNXR20824_i | H2O + GTP <=> H(+) + diphosphate(3-) + 7,8-dihydro-D-neopterin 2',3'-cyclic phosphate(1-) + formate | intracellular | 3.5.4.n2 | MetaCyc_GH5I_241_MONOMER or MetaCyc_GH5I_2085_MONOMER | -